EC_HMR (SysBioChalmers/EnzymeConstrained_humanModels): ROS detoxification
Organism: Homo sapiens
3 reactions.
The model file names no subsystems; reactions are grouped by the subsystem or pathway that their identifiers have in BiGG, VMH, KEGG or MetaCyc, so a group may be only a fragment of its pathway.

1. HMR_4767
   bilirubin + bilirubin-bisglucuronoside → 2 bilirubin-monoglucuronoside  (endoplasmic reticulum)

2. HMR_6608
   hydroxide → hydroxyl radical  (cytosol)

3. (reversible)
   hydroxyl radical → hydroxide  (cytosol)